Glutathione metabolism - Wolbachia endosymbiont of Drosophila yakuba
KEGG pathway wey00480
Organism: Wolbachia endosymbiont of Drosophila yakuba (Prokaryotes > Bacteria > Alphaproteobacteria > Wolbachia)
Projected from a reference pathway through KEGG orthologs, so not all of it need apply to this organism.
Class: Metabolism > Metabolism of other amino acids

Glutathione biosynthesis, glutamate => glutathione (module M00118, complete in this genome):
1) L-Glutamate => gamma-L-Glutamyl-L-cysteine. ATP + L-Glutamate + L-Cysteine <=> ADP + Orthophosphate + gamma-L-Glutamyl-L-cysteine (R00894, EC 6.3.2.2). Catalysed by glutamate---cysteine ligase: wYak_08650.
2) gamma-L-Glutamyl-L-cysteine => Glutathione. ATP + gamma-L-Glutamyl-L-cysteine + Glycine <=> ADP + Orthophosphate + Glutathione (R00497, EC 6.3.2.3). Catalysed by glutathione synthase: gshB (wYak_02110).

Further reactions:
* Cys-Gly => Glycine + L-Cysteine. Cys-Gly + H2O <=> L-Cysteine + Glycine (R00899, EC 3.4.11.1). Catalysed by leucyl aminopeptidase: pepA (wYak_00440).
* RX + Glutathione => R-S-Glutathione. RX + Glutathione <=> Halide + R-S-Glutathione (R03522, EC 2.5.1.18). Catalysed by glutathione S-transferase: wYak_07540.
* R-S-Cysteinylglycine => S-Substituted L-cysteine + Glycine. R-S-Cysteinylglycine + H2O <=> S-Substituted L-cysteine + Glycine (R04951, EC 3.4.11.1). Catalysed by leucyl aminopeptidase: pepA.
* NADP+ => NADPH. Isocitrate + NADP+ <=> 2-Oxoglutarate + CO2 + NADPH + H+ (R00267, EC 1.1.1.42). Catalysed by isocitrate dehydrogenase: wYak_05280.

Modules complete in this genome:
* Glutathione biosynthesis, glutamate => glutathione (M00118)
